Metabolic pathways - Vibrio pelagius (part 4 of 8)
KEGG pathway vpg01100
Organism: Vibrio pelagius (Prokaryotes > Bacteria > other Gammaproteobacteria > Vibrio)
Genes are placed on KEGG's reference pathway by orthology. The organism may not use every step.

[Biotin biosynthesis, pimeloyl-ACP/CoA => biotin (module M00123, complete in this genome)]
5. Dethiobiotin <=> Biotin. Dethiobiotin + Sulfur donor + 2 S-Adenosyl-L-methionine + 2 e- + 2 H+ <=> Biotin + 2 L-Methionine + 2 5'-Deoxyadenosine (R01078, EC 2.8.1.6). Catalysed by biotin synthase: bioB (LZI70_12420).

[Molybdenum cofactor biosynthesis, GTP => molybdenum cofactor (module M00880, complete in this genome)]
1. GTP <=> (8S)-3',8-Cyclo-7,8-dihydroguanosine 5'-triphosphate. GTP + S-Adenosyl-L-methionine + Reduced acceptor <=> (8S)-3',8-Cyclo-7,8-dihydroguanosine 5'-triphosphate + 5'-Deoxyadenosine + L-Methionine + Acceptor (R09394, EC 4.1.99.22). Catalysed by GTP 3',8-cyclase: moaA (LZI70_11950).
2. (8S)-3',8-Cyclo-7,8-dihydroguanosine 5'-triphosphate <=> Precursor Z. (8S)-3',8-Cyclo-7,8-dihydroguanosine 5'-triphosphate + H2O <=> Precursor Z + Diphosphate (R11372, EC 4.6.1.17). Catalysed by cyclic pyranopterin monophosphate synthase: moaC (LZI70_11960).
3. Precursor Z <=> Molybdopterin. Precursor Z + 2 Thiocarboxy-[sulfur-carrier protein] <=> Molybdopterin + 2 Sulfur-carrier protein (R09395, EC 2.8.1.12). Catalysed by molybdopterin synthase catalytic subunit: moaE (LZI70_11970).
4. Molybdopterin <=> Adenylated molybdopterin. ATP + Molybdopterin <=> Diphosphate + Adenylated molybdopterin (R09726, EC 2.7.7.75). Catalysed by molybdopterin adenylyltransferase: moaB (LZI70_11955).
5. Adenylated molybdopterin <=> Molybdoenzyme molybdenum cofactor. Adenylated molybdopterin + Molybdate <=> Molybdoenzyme molybdenum cofactor + AMP + H2O (R09735, EC 2.10.1.1). Catalysed by molybdopterin molybdotransferase: LZI70_00450, moeA (LZI70_17570).

[Adenine ribonucleotide biosynthesis, IMP => ADP,ATP (module M00049, complete in this genome)]
1. IMP <=> N6-(1,2-Dicarboxyethyl)-AMP. GTP + IMP + L-Aspartate <=> GDP + Orthophosphate + N6-(1,2-Dicarboxyethyl)-AMP (R01135, EC 6.3.4.4). Catalysed by adenylosuccinate synthase: LZI70_05640.
2. N6-(1,2-Dicarboxyethyl)-AMP <=> AMP. N6-(1,2-Dicarboxyethyl)-AMP <=> Fumarate + AMP (R01083, EC 4.3.2.2). Catalysed by adenylosuccinate lyase: purB.
3. AMP <=> ADP. ATP + AMP <=> 2 ADP (R00127, EC 2.7.4.3). Catalysed by adenylate kinase: adk (LZI70_10980).
4. ADP <=> ATP. ATP + NDP <=> ADP + Nucleoside triphosphate (R00331, EC 2.7.4.6). Catalysed by nucleoside-diphosphate kinase: ndk.

[CMP-KDO biosynthesis, ribulose-5P => CMP-KDO (module M00063, complete in this genome)]
1. D-Ribulose 5-phosphate <=> D-Arabinose 5-phosphate. D-Arabinose 5-phosphate <=> D-Ribulose 5-phosphate (R01530, EC 5.3.1.13). Catalysed by arabinose-5-phosphate isomerase: kdsD (LZI70_08815).
2. D-Arabinose 5-phosphate <=> 3-Deoxy-D-manno-octulosonate 8-phosphate. 3-Deoxy-D-manno-octulosonate 8-phosphate + Orthophosphate <=> Phosphoenolpyruvate + D-Arabinose 5-phosphate + H2O (R03254, EC 2.5.1.55). Catalysed by 2-dehydro-3-deoxyphosphooctonate aldolase (KDO 8-P synthase): kdsA (LZI70_03235).
3. 3-Deoxy-D-manno-octulosonate 8-phosphate <=> 3-Deoxy-D-manno-octulosonate. 3-Deoxy-D-manno-octulosonate 8-phosphate + H2O <=> 3-Deoxy-D-manno-octulosonate + Orthophosphate (R03350, EC 3.1.3.45). Catalysed by 3-deoxy-D-manno-octulosonate 8-phosphate phosphatase (KDO 8-P phosphatase): kdsC (LZI70_08810).
4. 3-Deoxy-D-manno-octulosonate <=> CMP-3-deoxy-D-manno-octulosonate. CTP + 3-Deoxy-D-manno-octulosonate <=> Diphosphate + CMP-3-deoxy-D-manno-octulosonate (R03351, EC 2.7.7.38). Catalysed by 3-deoxy-manno-octulosonate cytidylyltransferase (CMP-KDO synthetase): kdsB (LZI70_12295).

[C1-unit interconversion, prokaryotes (module M00140, complete in this genome)]
1. Tetrahydrofolate <=> 5,10-Methylenetetrahydrofolate. 5,10-Methylenetetrahydrofolate + Glycine + H2O <=> Tetrahydrofolate + L-Serine (R00945, EC 2.1.2.1). Catalysed by glycine hydroxymethyltransferase: LZI70_10470, LZI70_17040.
2. 5,10-Methylenetetrahydrofolate <=> 5,10-Methenyltetrahydrofolate. 5,10-Methylenetetrahydrofolate + NADP+ <=> 5,10-Methenyltetrahydrofolate + NADPH (R01220, EC 1.5.1.5). Catalysed by methylenetetrahydrofolate dehydrogenase (NADP+) / methenyltetrahydrofolate cyclohydrolase: folD (LZI70_11245).
3. 5,10-Methenyltetrahydrofolate <=> 10-Formyltetrahydrofolate. 5,10-Methenyltetrahydrofolate + H2O <=> 10-Formyltetrahydrofolate + H+ (R01655, EC 3.5.4.9). Catalysed by methylenetetrahydrofolate dehydrogenase (NADP+) / methenyltetrahydrofolate cyclohydrolase: folD.
4. 10-Formyltetrahydrofolate <=> Tetrahydrofolate. Tetrahydrofolate + Formate + ATP <=> ADP + Orthophosphate + 10-Formyltetrahydrofolate (R00943, EC 6.3.4.3). Catalysed by formate--tetrahydrofolate ligase: LZI70_16995.

[Histidine degradation, histidine => N-formiminoglutamate => glutamate (module M00045, complete in this genome)]
1. L-Histidine <=> Urocanate. L-Histidine <=> Urocanate + Ammonia (R01168, EC 4.3.1.3). Catalysed by histidine ammonia-lyase: hutH (LZI70_01050), LZI70_03125.
2. Urocanate <=> 4-Imidazolone-5-propanoate. 4-Imidazolone-5-propanoate <=> Urocanate + H2O (R02914, EC 4.2.1.49). Catalysed by urocanate hydratase: LZI70_01045.
3. 4-Imidazolone-5-propanoate <=> N-Formimino-L-glutamate. 4-Imidazolone-5-propanoate + H2O <=> N-Formimino-L-glutamate (R02288, EC 3.5.2.7). Catalysed by imidazolonepropionase: hutI (LZI70_01035).
4. N-Formimino-L-glutamate <=> N-Formyl-L-glutamate. Reaction R02286. No gene is listed for this step.
5. N-Formyl-L-glutamate <=> L-Glutamate. Reaction R00525. No gene is listed for this step.
Alternative to steps 4-5: N-Formimino-L-glutamate <=> L-Glutamate. N-Formimino-L-glutamate + H2O <=> L-Glutamate + Formamide (R02285, EC 3.5.3.8). Catalysed by formiminoglutamase: hutG (LZI70_01040).

[Assimilatory sulfate reduction, sulfate => H2S (module M00176, complete in this genome)]
1. Sulfate <=> Adenylyl sulfate. ATP + Sulfate <=> Diphosphate + Adenylyl sulfate (R00529, EC 2.7.7.4). Catalysed by sulfate adenylyltransferase subunit 1: cysN (LZI70_08645); sulfate adenylyltransferase subunit 2: cysD (LZI70_08640).
2. Adenylyl sulfate <=> 3'-Phosphoadenylyl sulfate. ATP + Adenylyl sulfate <=> ADP + 3'-Phosphoadenylyl sulfate (R00509, EC 2.7.1.25). Catalysed by adenylylsulfate kinase: cysC (LZI70_08655).
3. 3'-Phosphoadenylyl sulfate <=> Sulfite. Thioredoxin + 3'-Phosphoadenylyl sulfate <=> Thioredoxin disulfide + Sulfite + Adenosine 3',5'-bisphosphate (R02021, EC 1.8.4.8). Catalysed by phosphoadenosine phosphosulfate reductase: LZI70_05530.
4. Sulfite <=> Hydrogen sulfide. Hydrogen sulfide + 3 NADP+ + 3 H2O <=> Sulfite + 3 NADPH + 3 H+ (R00858, EC 1.8.1.2). Catalysed by sulfite reductase (NADPH) flavoprotein alpha-component: LZI70_04665, LZI70_05540; sulfite reductase (NADPH) hemoprotein beta-component: cysI (LZI70_05535).

[Glycine cleavage system (module M00621, complete in this genome)]
1. Glycine + Lipoylprotein <=> [Protein]-S8-aminomethyldihydrolipoyllysine + CO2 (R03425, EC 1.4.4.2). Catalysed by glycine cleavage system P protein (glycine dehydrogenase): gcvP (LZI70_17050).
2. [Protein]-S8-aminomethyldihydrolipoyllysine + Tetrahydrofolate <=> Dihydrolipoylprotein + 5,10-Methylenetetrahydrofolate + Ammonia (R04125, EC 2.1.2.10). Catalysed by glycine cleavage system T protein (aminomethyltransferase): gcvT (LZI70_17030).
3. Dihydrolipoylprotein <=> Lipoylprotein. Dihydrolipoylprotein + NAD+ <=> Lipoylprotein + NADH + H+ (R03815, EC 1.8.1.4). Catalysed by dihydrolipoyl dehydrogenase: lpdA.
4. From the substrate of step 2: Glycine + Tetrahydrofolate <=> Ammonia + 5,10-Methylenetetrahydrofolate. Glycine + Tetrahydrofolate + NAD+ <=> 5,10-Methylenetetrahydrofolate + Ammonia + CO2 + NADH + H+ (R01221, EC 1.4.1.27). Catalysed by glycine cleavage system P protein (glycine dehydrogenase): gcvP; dihydrolipoyl dehydrogenase: lpdA; glycine cleavage system T protein (aminomethyltransferase): gcvT; glycine cleavage system H protein: gcvH (LZI70_17045).

[Dissimilatory nitrate reduction, nitrate => ammonia (module M00530, complete in this genome)]
1. Nitrate <=> Nitrite. Nitrite + Acceptor + H2O <=> Nitrate + Reduced acceptor (R00798, EC 1.7.99.-). Catalysed by assimilatory nitrate reductase catalytic subunit: LZI70_15715; nitrate reductase (cytochrome): napA (LZI70_17225); nitrate reductase (cytochrome), electron transfer subunit: LZI70_17230. Alternatively: 2 Ferrocytochrome + Nitrate <=> 2 Ferricytochrome + Nitrite + H2O (R03071, EC 1.9.6.1). Catalysed by nitrate reductase (cytochrome): napA.
2. Nitrite <=> Ammonia. Ammonia + 3 NAD+ + 2 H2O <=> Nitrite + 3 NADH + 3 H+ (R00787, EC 1.7.1.15). Catalysed by nitrite reductase (NADH) large subunit: nirB (LZI70_15710), nirB (LZI70_16335); nitrite reductase (NADH) small subunit: nirD (LZI70_15705), nirD (LZI70_16340). Alternatively: Ammonia + 2 H2O + 6 Ferricytochrome c <=> Nitrite + 6 Ferrocytochrome c + 6 H+ (R05712, EC 1.7.2.2). Catalysed by nitrite reductase (cytochrome c-552): nrfA (LZI70_01305).

[Leucine biosynthesis, 2-oxoisovalerate => 2-oxoisocaproate (module M00432, complete in this genome)]
1. 3-Methyl-2-oxobutanoic acid + Acetyl-CoA <=> alpha-Isopropylmalate. alpha-Isopropylmalate + CoA <=> Acetyl-CoA + 3-Methyl-2-oxobutanoic acid + H2O (R01213, EC 2.3.3.13). Catalysed by 2-isopropylmalate synthase: leuA (LZI70_05120).
2. alpha-Isopropylmalate => (2R,3S)-3-Isopropylmalate. alpha-Isopropylmalate <=> 2-Isopropylmaleate + H2O (R03968, EC 4.2.1.33). Catalysed by 3-isopropylmalate/(R)-2-methylmalate dehydratase large subunit: leuC (LZI70_05130); 3-isopropylmalate/(R)-2-methylmalate dehydratase small subunit: leuD (LZI70_05135). Then: (2R,3S)-3-Isopropylmalate <=> 2-Isopropylmaleate + H2O (R04001, EC 4.2.1.33). Catalysed by 3-isopropylmalate/(R)-2-methylmalate dehydratase large subunit: leuC; 3-isopropylmalate/(R)-2-methylmalate dehydratase small subunit: leuD.
3. (2R,3S)-3-Isopropylmalate <=> 4-Methyl-2-oxopentanoate. (2R,3S)-3-Isopropylmalate + NAD+ <=> (2S)-2-Isopropyl-3-oxosuccinate + NADH + H+ (R04426, EC 1.1.1.85). Catalysed by 3-isopropylmalate dehydrogenase: leuB (LZI70_05125). Then: 4-Methyl-2-oxopentanoate + CO2 <=> (2S)-2-Isopropyl-3-oxosuccinate (R01652). Non-enzymatic.

[Fatty acid biosynthesis, initiation (module M00082, complete in this genome)]
1. Acetyl-CoA <=> Malonyl-CoA. ATP + Acetyl-CoA + HCO3- <=> ADP + Orthophosphate + Malonyl-CoA (R00742, EC 6.4.1.2). Catalysed by acetyl-CoA carboxylase, biotin carboxylase subunit: accC (LZI70_07960); acetyl-CoA carboxylase carboxyl transferase subunit alpha: accA (LZI70_10650); acetyl-CoA carboxylase carboxyl transferase subunit beta: accD (LZI70_11355); acetyl-CoA carboxylase biotin carboxyl carrier protein: accB (LZI70_07965).
2. Malonyl-CoA <=> Malonyl-[acyl-carrier protein]. Malonyl-CoA + Acyl-carrier protein <=> CoA + Malonyl-[acyl-carrier protein] (R01626, EC 2.3.1.39). Catalysed by [acyl-carrier-protein] S-malonyltransferase: fabD (LZI70_12140).
3. From the substrate of step 1: Acetyl-CoA <=> Acetyl-[acyl-carrier protein]. Reaction R01624. No gene is listed for this step.
4. Acetyl-[acyl-carrier protein] + Malonyl-[acyl-carrier protein] <=> Acetoacetyl-[acp]. Reaction R04355 (LZI70_03150, fabB, LZI70_03165, fabF), as in step 1 of module M00083.
Alternative to steps 3-4: Acetyl-CoA + Malonyl-[acyl-carrier protein] <=> Acetoacetyl-[acp]. Acetyl-CoA + Malonyl-[acyl-carrier protein] <=> Acetoacetyl-[acp] + CoA + CO2 (R10707, EC 2.3.1.180). Catalysed by 3-oxoacyl-[acyl-carrier-protein] synthase III: LZI70_12135, LZI70_16495.

[Glycogen biosynthesis, glucose-1P => glycogen/starch (module M00854, complete in this genome)]
1. D-Glucose 1-phosphate <=> UDP-glucose. UTP + D-Glucose 1-phosphate <=> Diphosphate + UDP-glucose (R00289, EC 2.7.7.9). Catalysed by UTP--glucose-1-phosphate uridylyltransferase: galU (LZI70_05410), galU (LZI70_05880); UTP---glucose-1-phosphate uridylyltransferase: LZI70_16215.
2. UDP-glucose <=> Amylose. Reaction R00292. No gene is listed for this step.
3. From the substrate of step 1: D-Glucose 1-phosphate <=> ADP-glucose. ATP + D-Glucose 1-phosphate <=> Diphosphate + ADP-glucose (R00948, EC 2.7.7.27). Catalysed by glucose-1-phosphate adenylyltransferase: glgC (LZI70_01905), glgC (LZI70_14645).
4. ADP-glucose <=> Amylose. ADP-glucose + Amylose <=> ADP + Amylose (R02421, EC 2.4.1.21). Catalysed by starch synthase: glgA (LZI70_01900).
5. Amylose <=> Starch (R02110, EC 2.4.1.18). Catalysed by 1,4-alpha-glucan branching enzyme: glgB (LZI70_18590).

[Lipoic acid biosynthesis, plants and bacteria, octanoyl-ACP => dihydrolipoyl-E2/H (module M00881, complete in this genome)]
1. Octanoyl-[acp] <=> [Lipoyl-carrier protein E2]-N6-octanoyl-L-lysine. Octanoyl-[acp] + Lipoyl-carrier protein E2 <=> [Lipoyl-carrier protein E2]-N6-octanoyl-L-lysine + Acyl-carrier protein (R12427, EC 2.3.1.181). Catalysed by lipoyl(octanoyl) transferase: lipB (LZI70_03480).
2. [Lipoyl-carrier protein E2]-N6-octanoyl-L-lysine <=> Enzyme N6-(dihydrolipoyl)lysine. [Lipoyl-carrier protein E2]-N6-octanoyl-L-lysine + [Fe-S] cluster scaffold protein carrying a [4Fe-4S]2+ cluster + 2 S-Adenosyl-L-methionine + 2 Reduced [2Fe-2S] ferredoxin + 8 H+ <=> Enzyme N6-(dihydrolipoyl)lysine + [Fe-S] cluster scaffold protein + 2 Hydrogen sulfide + 4 Fe2+ + 2 L-Methionine + 2 5'-Deoxyadenosine + 2 Oxidized [2Fe-2S] ferredoxin (R12423, EC 2.8.1.8). Catalysed by lipoyl synthase: lipA (LZI70_03485).
3. From the substrate of step 1: Octanoyl-[acp] <=> [Glycine cleavage system H]-N6-octanoyl-L-lysine. Octanoyl-[acp] + Glycine cleavage system H <=> [Glycine cleavage system H]-N6-octanoyl-L-lysine + Acyl-carrier protein (R12428, EC 2.3.1.181). Catalysed by lipoyl(octanoyl) transferase: lipB.
4. [Glycine cleavage system H]-N6-octanoyl-L-lysine <=> Dihydrolipoylprotein. [Glycine cleavage system H]-N6-octanoyl-L-lysine + [Fe-S] cluster scaffold protein carrying a [4Fe-4S]2+ cluster + 2 S-Adenosyl-L-methionine + 2 Reduced [2Fe-2S] ferredoxin + 8 H+ <=> Dihydrolipoylprotein + [Fe-S] cluster scaffold protein + 2 Hydrogen sulfide + 4 Fe2+ + 2 L-Methionine + 2 5'-Deoxyadenosine + 2 Oxidized [2Fe-2S] ferredoxin (R12424, EC 2.8.1.8). Catalysed by lipoyl synthase: lipA.

[Guanine ribonucleotide degradation, GMP => Urate (module M00959, complete in this genome)]
1. GMP <=> Guanosine. GMP + H2O <=> Guanosine + Orthophosphate (R01227, EC 3.1.3.5). Catalysed by 5'-nucleotidase: LZI70_16885; 5'/3'-nucleotidase: surE; 5'-nucleotidase / UDP-sugar diphosphatase: ushA.
2. Guanosine <=> Guanine. Guanosine + Orthophosphate <=> Guanine + alpha-D-Ribose 1-phosphate (R02147, EC 2.4.2.1). Catalysed by purine-nucleoside phosphorylase: deoD; purine-nucleoside/S-methyl-5'-thioadenosine phosphorylase / adenosine deaminase: pgeF; purine/pyrimidine-nucleoside phosphorylase: LZI70_14170.
3. Guanine <=> Xanthine. Guanine + H2O <=> Xanthine + Ammonia (R01676, EC 3.5.4.3). Catalysed by guanine deaminase: guaD (LZI70_14380).
4. Xanthine <=> Urate. Reaction R02103 (xdhA, xdhB), as in step 7 of module M00958.

[Serine biosynthesis, glycerate-3P => serine (module M00020, complete in this genome)]
1. 3-Phospho-D-glycerate <=> 3-Phosphonooxypyruvate. 3-Phospho-D-glycerate + NAD+ <=> 3-Phosphonooxypyruvate + NADH + H+ (R01513, EC 1.1.1.95). Catalysed by D-3-phosphoglycerate dehydrogenase / 2-oxoglutarate reductase: serA (LZI70_09235), LZI70_19510.
2. 3-Phosphonooxypyruvate <=> O-Phospho-L-serine. O-Phospho-L-serine + 2-Oxoglutarate <=> 3-Phosphonooxypyruvate + L-Glutamate (R04173, EC 2.6.1.52). Catalysed by phosphoserine aminotransferase: serC.
3. O-Phospho-L-serine <=> L-Serine. O-Phospho-L-serine + H2O <=> L-Serine + Orthophosphate (R00582, EC 3.1.3.3). Catalysed by phosphoserine phosphatase: serB (LZI70_10070).

[Phenylalanine biosynthesis, chorismate => phenylpyruvate => phenylalanine (module M00024, complete in this genome)]
1. Chorismate <=> Prephenate (R01715, EC 5.4.99.5). Catalysed by chorismate mutase / prephenate dehydratase: pheA (LZI70_04345); chorismate mutase / prephenate dehydrogenase: tyrA (LZI70_04380).
2. Prephenate <=> Phenylpyruvate. Prephenate <=> Phenylpyruvate + H2O + CO2 (R01373, EC 4.2.1.51). Catalysed by chorismate mutase / prephenate dehydratase: pheA.
3. Phenylpyruvate <=> L-Phenylalanine. L-Phenylalanine + 2-Oxoglutarate <=> Phenylpyruvate + L-Glutamate (R00694, EC 2.6.1.1, 2.6.1.57, 2.6.1.9). Catalysed by aspartate aminotransferase: LZI70_16530; histidinol-phosphate aminotransferase: hisC; aromatic-amino-acid transaminase: LZI70_13075.

[Proline biosynthesis, glutamate => proline (module M00015, complete in this genome)]
1. L-Glutamate <=> L-Glutamyl 5-phosphate. ATP + L-Glutamate <=> ADP + L-Glutamyl 5-phosphate (R00239, EC 2.7.2.11). Catalysed by glutamate 5-kinase: proB (LZI70_10260).
2. L-Glutamyl 5-phosphate <=> L-Glutamate 5-semialdehyde. L-Glutamate 5-semialdehyde + Orthophosphate + NADP+ <=> L-Glutamyl 5-phosphate + NADPH + H+ (R03313, EC 1.2.1.41). Catalysed by glutamate-5-semialdehyde dehydrogenase: LZI70_10265.
3. L-Glutamate 5-semialdehyde <=> (S)-1-Pyrroline-5-carboxylate. L-Glutamate 5-semialdehyde <=> (S)-1-Pyrroline-5-carboxylate + H2O (R03314). Non-enzymatic.
4. (S)-1-Pyrroline-5-carboxylate <=> L-Proline. L-Proline + NADP+ <=> (S)-1-Pyrroline-5-carboxylate + NADPH + H+ (R01251, EC 1.5.1.2). Catalysed by pyrroline-5-carboxylate reductase: proC (LZI70_09125).

[Betaine biosynthesis, choline => betaine (module M00555, complete in this genome)]
1. Choline <=> Betaine aldehyde. Choline + Acceptor <=> Betaine aldehyde + Reduced acceptor (R01025, EC 1.1.99.1). Catalysed by choline dehydrogenase: betA (LZI70_18985).
2. Betaine aldehyde <=> Betaine. Betaine aldehyde + NAD+ + H2O <=> Betaine + NADH + 2 H+ (R02565, EC 1.2.1.8). Catalysed by betaine-aldehyde dehydrogenase: betB (LZI70_18990). Alternatively: Betaine aldehyde + NADP+ + H2O <=> Betaine + NADPH + 2 H+ (R02566, EC 1.2.1.8). Catalysed by betaine-aldehyde dehydrogenase: betB.

[Phosphatidylethanolamine (PE) biosynthesis, PA => PS => PE (module M00093, complete in this genome)]
1. Phosphatidate <=> CDP-diacylglycerol. CTP + Phosphatidate <=> Diphosphate + CDP-diacylglycerol (R01799, EC 2.7.7.41). Catalysed by phosphatidate cytidylyltransferase: LZI70_10595.
2. CDP-diacylglycerol <=> Phosphatidylserine. CDP-diacylglycerol + L-Serine <=> CMP + Phosphatidylserine (R01800, EC 2.7.8.8). Catalysed by CDP-diacylglycerol---serine O-phosphatidyltransferase: pssA (LZI70_07790).
3. Phosphatidylserine <=> Phosphatidylethanolamine. Phosphatidylserine <=> Phosphatidylethanolamine + CO2 (R02055, EC 4.1.1.65). Catalysed by phosphatidylserine decarboxylase: asd (LZI70_05790).

[Arginine biosynthesis, ornithine => arginine (module M00844, complete in this genome)]
1. Carbamoyl phosphate + L-Ornithine <=> L-Citrulline. Carbamoyl phosphate + L-Ornithine <=> Orthophosphate + L-Citrulline (R01398, EC 2.1.3.3). Catalysed by ornithine carbamoyltransferase: LZI70_08880.
2. L-Citrulline + L-Aspartate <=> N-(L-Arginino)succinate. ATP + L-Citrulline + L-Aspartate <=> AMP + Diphosphate + N-(L-Arginino)succinate (R01954, EC 6.3.4.5). Catalysed by argininosuccinate synthase: LZI70_08210.
3. N-(L-Arginino)succinate <=> L-Arginine + Fumarate. N-(L-Arginino)succinate <=> Fumarate + L-Arginine (R01086, EC 4.3.2.1). Catalysed by argininosuccinate lyase / amino-acid N-acetyltransferase: argH.

[Cysteine biosynthesis, serine => cysteine (module M00021, complete in this genome)]
1. L-Serine <=> O-Acetyl-L-serine. L-Serine + Acetyl-CoA <=> O-Acetyl-L-serine + CoA (R00586, EC 2.3.1.30). Catalysed by serine O-acetyltransferase: cysE (LZI70_06005), LZI70_06125.
2. O-Acetyl-L-serine + Hydrogen sulfide <=> L-Cysteine. O-Acetyl-L-serine + Hydrogen sulfide <=> L-Cysteine + Acetate (R00897, EC 2.5.1.47). Catalysed by cysteine synthase: LZI70_02380.

[Glutathione biosynthesis, glutamate => glutathione (module M00118, complete in this genome)]
1. L-Glutamate <=> gamma-L-Glutamyl-L-cysteine. ATP + L-Glutamate + L-Cysteine <=> ADP + Orthophosphate + gamma-L-Glutamyl-L-cysteine (R00894, EC 6.3.2.2). Catalysed by glutamate---cysteine ligase: gshA (LZI70_09540).
2. gamma-L-Glutamyl-L-cysteine <=> Glutathione. ATP + gamma-L-Glutamyl-L-cysteine + Glycine <=> ADP + Orthophosphate + Glutathione (R00497, EC 6.3.2.3). Catalysed by glutathione synthase: gshB (LZI70_09160).

[Phosphate acetyltransferase-acetate kinase pathway, acetyl-CoA => acetate (module M00579, complete in this genome)]
1. Acetyl-CoA <=> Acetyl phosphate. Acetyl-CoA + Orthophosphate <=> CoA + Acetyl phosphate (R00230, EC 2.3.1.8). Catalysed by phosphate acetyltransferase: pta (LZI70_12005).
2. Acetyl phosphate <=> Acetate. ATP + Acetate <=> ADP + Acetyl phosphate (R00315, EC 2.7.2.1). Catalysed by acetate kinase: LZI70_12010, LZI70_17980.

[Glycogen degradation, glycogen => glucose-6P (module M00855, complete in this genome)]
1. Starch <=> D-Glucose 1-phosphate. Starch + Orthophosphate <=> Amylose + D-Glucose 1-phosphate (R02111, EC 2.4.1.1). Catalysed by glycogen phosphorylase: LZI70_18600; 4-alpha-glucanotransferase: malQ (LZI70_18595); pullulanase: pulA (LZI70_18665).
2. D-Glucose 1-phosphate <=> D-Glucose 6-phosphate (R08639, EC 5.4.2.2). Catalysed by phosphoglucomutase: pgm (LZI70_11060).

[Proline degradation, proline => glutamate (module M00970, complete in this genome)]
1. L-Proline <=> (S)-1-Pyrroline-5-carboxylate. L-Proline + Quinone <=> (S)-1-Pyrroline-5-carboxylate + Hydroquinone (R01253, EC 1.5.5.2). Catalysed by RHH-type transcriptional regulator, proline utilization regulon repressor / proline dehydrogenase / delta 1-pyrroline-5-carboxylate dehydrogenase: putA (LZI70_19185).
2. (S)-1-Pyrroline-5-carboxylate <=> L-Glutamate 5-semialdehyde. L-Glutamate 5-semialdehyde <=> (S)-1-Pyrroline-5-carboxylate + H2O (R03314). Non-enzymatic.
3. L-Glutamate 5-semialdehyde <=> L-Glutamate. L-Glutamate 5-semialdehyde + NADP+ + H2O <=> L-Glutamate + NADPH + H+ (R13148, EC 1.2.1.88). Catalysed by RHH-type transcriptional regulator, proline utilization regulon repressor / proline dehydrogenase / delta 1-pyrroline-5-carboxylate dehydrogenase: putA.

[Reductive pentose phosphate cycle (Calvin cycle) (module M00165, partly present)]
1. CO2 + D-Ribulose 1,5-bisphosphate <=> 3-Phospho-D-glycerate. Reaction R00024. No gene is listed for this step.
2. 3-Phospho-D-glycerate <=> 3-Phospho-D-glyceroyl phosphate. Reaction R01512 (LZI70_09200), as in step 4 of module M00003.
3. 3-Phospho-D-glyceroyl phosphate <=> D-Glyceraldehyde 3-phosphate. Reaction R01061 (gap, LZI70_15050), as in step 5 of module M00003.
4. D-Glyceraldehyde 3-phosphate <=> Glycerone phosphate. Reaction R01015 (tpiA), as in step 6 of module M00003.
5. D-Glyceraldehyde 3-phosphate + Glycerone phosphate <=> D-Fructose 1,6-bisphosphate. Reaction R01068 (fbaA), as in step 7 of module M00003.
6. D-Fructose 1,6-bisphosphate <=> D-Fructose 6-phosphate. Reaction R00762 (glpX, fbp), as in step 8 of module M00003.
7. D-Fructose 6-phosphate + D-Glyceraldehyde 3-phosphate <=> D-Erythrose 4-phosphate + D-Xylulose 5-phosphate. Reaction R01067 (tkt), as in step 8 of module M00004.
8. D-Erythrose 4-phosphate + Glycerone phosphate <=> Sedoheptulose 1,7-bisphosphate. Sedoheptulose 1,7-bisphosphate <=> Glycerone phosphate + D-Erythrose 4-phosphate (R01829, EC 4.1.2.13). Catalysed by fructose-bisphosphate aldolase, class II: fbaA.
9. From the product of step 7: D-Erythrose 4-phosphate + D-Fructose 6-phosphate <=> Sedoheptulose 7-phosphate + D-Glyceraldehyde 3-phosphate. Reaction R08575 (tal), as in step 7 of module M00004.
10. From the product of step 8: Sedoheptulose 1,7-bisphosphate <=> Sedoheptulose 7-phosphate. Reaction R01845. No gene is listed for this step.
11. Sedoheptulose 7-phosphate + D-Glyceraldehyde 3-phosphate <=> D-Ribose 5-phosphate + D-Xylulose 5-phosphate. Reaction R01641 (tkt), as in step 6 of module M00004.
12. D-Ribose 5-phosphate <=> D-Ribulose 5-phosphate. Reaction R01056 (rpiA), as in step 5 of module M00004.
13. From the product of step 11: D-Xylulose 5-phosphate <=> D-Ribulose 5-phosphate. Reaction R01529 (rpe), as in step 4 of module M00004.
14. D-Ribulose 5-phosphate <=> D-Ribulose 1,5-bisphosphate. ATP + D-Ribulose 5-phosphate <=> ADP + D-Ribulose 1,5-bisphosphate (R01523, EC 2.7.1.19). Catalysed by phosphoribulokinase: LZI70_08340.

[Glycolysis (Embden-Meyerhof pathway), glucose => pyruvate (module M00001, partly present)]
1. alpha-D-Glucose <=> alpha-D-Glucose 6-phosphate. Reaction R01786 or R02189 or R09085. No gene is listed for this step.
2. alpha-D-Glucose 6-phosphate <=> D-Fructose 6-phosphate. Reaction R13199 (pgi), as in step 9 of module M00004.
3. D-Fructose 6-phosphate <=> D-Fructose 1,6-bisphosphate. ATP + D-Fructose 6-phosphate <=> ADP + D-Fructose 1,6-bisphosphate (R00756, EC 2.7.1.11). Catalysed by 6-phosphofructokinase 1: pfkA (LZI70_08080).
4. D-Fructose 1,6-bisphosphate <=> Glycerone phosphate + D-Glyceraldehyde 3-phosphate. Reaction R01068 (fbaA), as in step 7 of module M00003.
5. Glycerone phosphate <=> D-Glyceraldehyde 3-phosphate. Reaction R01015 (tpiA), as in step 6 of module M00003.
6. D-Glyceraldehyde 3-phosphate <=> 3-Phospho-D-glyceroyl phosphate. Reaction R01061 (gap, LZI70_15050), as in step 5 of module M00003.
7. 3-Phospho-D-glyceroyl phosphate <=> 3-Phospho-D-glycerate. Reaction R01512 (LZI70_09200), as in step 4 of module M00003.
8. 3-Phospho-D-glycerate <=> 2-Phospho-D-glycerate. Reaction R01518 (gpmM), as in step 3 of module M00003.
9. 2-Phospho-D-glycerate <=> Phosphoenolpyruvate. Reaction R00658 (eno), as in step 2 of module M00003.
10. Phosphoenolpyruvate <=> Pyruvate. ATP + Pyruvate <=> ADP + Phosphoenolpyruvate (R00200, EC 2.7.1.40). Catalysed by pyruvate kinase: pykF (LZI70_05060), pyk (LZI70_12205).

[Reductive citrate cycle (Arnon-Buchanan cycle) (module M00173, partly present)]
1. Acetyl-CoA <=> Pyruvate. Reaction R01196 or R10866. No gene is listed for this step.
2. Pyruvate <=> Phosphoenolpyruvate. ATP + Pyruvate + H2O <=> AMP + Phosphoenolpyruvate + Orthophosphate (R00199, EC 2.7.9.2). Catalysed by pyruvate, water dikinase: ppsA (LZI70_14780).
3. Phosphoenolpyruvate <=> Oxaloacetate. Orthophosphate + Oxaloacetate <=> H2O + Phosphoenolpyruvate + CO2 (R00345, EC 4.1.1.31). Catalysed by phosphoenolpyruvate carboxylase: ppc (LZI70_08190).
4. Oxaloacetate <=> (S)-Malate. Reaction R00342 (mdh), as in step 10 of module M00009.
5. (S)-Malate <=> Fumarate. Reaction R01082 (LZI70_13150, LZI70_08000), as in step 9 of module M00009.
6. Fumarate <=> Succinate. Reaction R02164 (sdhA, LZI70_11095, sdhC, sdhD, frdA, LZI70_05815, frdC, frdD), as in step 8 of module M00009.
7. Succinate <=> Succinyl-CoA. Reaction R00405 (sucD, sucC), as in step 7 of module M00009.
8. Succinyl-CoA <=> 2-Oxoglutarate. Reaction R01197. No gene is listed for this step.
9. 2-Oxoglutarate <=> Isocitrate. Reaction R00267 (LZI70_01960), as in step 3 of module M00009.
10. Isocitrate <=> cis-Aconitate. Reaction R01900 (acnB), as in step 2 of module M00009.
11. cis-Aconitate <=> Citrate. Reaction R01325 (acnB), as in step 2 of module M00009.
12. Citrate <=> (3S)-Citryl-CoA. Reaction R01322. No gene is listed for this step.
13. (3S)-Citryl-CoA <=> Oxaloacetate + Acetyl-CoA. Reaction R00354. No gene is listed for this step.

[C5 isoprenoid biosynthesis, non-mevalonate pathway (module M00096, partly present)]
1. D-Glyceraldehyde 3-phosphate + Pyruvate <=> 1-Deoxy-D-xylulose 5-phosphate. Pyruvate + D-Glyceraldehyde 3-phosphate <=> 1-Deoxy-D-xylulose 5-phosphate + CO2 (R05636, EC 2.2.1.7). Catalysed by 1-deoxy-D-xylulose-5-phosphate synthase: dxs (LZI70_10325).
2. 1-Deoxy-D-xylulose 5-phosphate <=> 2-C-Methyl-D-erythritol 4-phosphate. 2-C-Methyl-D-erythritol 4-phosphate + NADP+ <=> 1-Deoxy-D-xylulose 5-phosphate + NADPH + H+ (R05688, EC 1.1.1.267). Catalysed by 1-deoxy-D-xylulose-5-phosphate reductoisomerase: ispC (LZI70_10600).
3. 2-C-Methyl-D-erythritol 4-phosphate <=> 4-(Cytidine 5'-diphospho)-2-C-methyl-D-erythritol. 2-C-Methyl-D-erythritol 4-phosphate + CTP <=> 4-(Cytidine 5'-diphospho)-2-C-methyl-D-erythritol + Diphosphate (R05633, EC 2.7.7.60). Catalysed by 2-C-methyl-D-erythritol 4-phosphate cytidylyltransferase: ispD (LZI70_09390).
4. 4-(Cytidine 5'-diphospho)-2-C-methyl-D-erythritol <=> 2-Phospho-4-(cytidine 5'-diphospho)-2-C-methyl-D-erythritol. 4-(Cytidine 5'-diphospho)-2-C-methyl-D-erythritol + ATP <=> 2-Phospho-4-(cytidine 5'-diphospho)-2-C-methyl-D-erythritol + ADP (R05634, EC 2.7.1.148). Catalysed by 4-diphosphocytidyl-2-C-methyl-D-erythritol kinase: ispE (LZI70_03270).
5. 2-Phospho-4-(cytidine 5'-diphospho)-2-C-methyl-D-erythritol <=> 2-C-Methyl-D-erythritol 2,4-cyclodiphosphate. 2-Phospho-4-(cytidine 5'-diphospho)-2-C-methyl-D-erythritol <=> 2-C-Methyl-D-erythritol 2,4-cyclodiphosphate + CMP (R05637, EC 4.6.1.12). Catalysed by 2-C-methyl-D-erythritol 2,4-cyclodiphosphate synthase: ispF (LZI70_09395).
6. 2-C-Methyl-D-erythritol 2,4-cyclodiphosphate <=> 1-Hydroxy-2-methyl-2-butenyl 4-diphosphate. 2-C-Methyl-D-erythritol 2,4-cyclodiphosphate + 2 Reduced ferredoxin <=> 1-Hydroxy-2-methyl-2-butenyl 4-diphosphate + H2O + 2 Oxidized ferredoxin (R08689, EC 1.17.7.1). Catalysed by (E)-4-hydroxy-3-methylbut-2-enyl-diphosphate synthase: ispG (LZI70_04100). Alternatively: 1-Hydroxy-2-methyl-2-butenyl 4-diphosphate + H2O + Oxidized flavodoxin <=> 2-C-Methyl-D-erythritol 2,4-cyclodiphosphate + Reduced flavodoxin (R10859, EC 1.17.7.3). Catalysed by (E)-4-hydroxy-3-methylbut-2-enyl-diphosphate synthase: ispG.
7. 1-Hydroxy-2-methyl-2-butenyl 4-diphosphate <=> Isopentenyl diphosphate. 1-Hydroxy-2-methyl-2-butenyl 4-diphosphate + 2 Reduced ferredoxin + 2 H+ <=> Isopentenyl diphosphate + 2 Oxidized ferredoxin + H2O (R05884, EC 1.17.7.4). Catalysed by 4-hydroxy-3-methylbut-2-en-1-yl diphosphate reductase: ispH (LZI70_04425).
8. Isopentenyl diphosphate <=> Dimethylallyl diphosphate. Reaction R01123. No gene is listed for this step.

[Pimeloyl-ACP biosynthesis, BioC-BioH pathway, malonyl-ACP => pimeloyl-ACP (module M00572, partly present)]
1. Malonyl-[acyl-carrier protein] <=> Malonyl-[acp] methyl ester. S-Adenosyl-L-methionine + Malonyl-[acyl-carrier protein] <=> S-Adenosyl-L-homocysteine + Malonyl-[acp] methyl ester (R09543, EC 2.1.1.197). Catalysed by malonyl-CoA O-methyltransferase: bioC (LZI70_12430).
2. Malonyl-[acp] methyl ester <=> 3-Ketoglutaryl-[acp] methyl ester. Malonyl-[acp] methyl ester + Malonyl-[acyl-carrier protein] <=> 3-Ketoglutaryl-[acp] methyl ester + CO2 + Acyl-carrier protein (R10115, EC 2.3.1.179, 2.3.1.41). Catalysed by 3-oxoacyl-[acyl-carrier-protein] synthase I: LZI70_03150, fabB; 3-oxoacyl-[acyl-carrier-protein] synthase II: LZI70_03165, fabF.
3. 3-Ketoglutaryl-[acp] methyl ester <=> 3-Hydroxyglutaryl-[acp] methyl ester. 3-Ketoglutaryl-[acp] methyl ester + NADPH + H+ <=> 3-Hydroxyglutaryl-[acp] methyl ester + NADP+ (R10116, EC 1.1.1.100). Catalysed by 3-oxoacyl-[acyl-carrier protein] reductase: LZI70_00775, LZI70_03160, fabG.
4. 3-Hydroxyglutaryl-[acp] methyl ester <=> Enoylglutaryl-[acp] methyl ester. 3-Hydroxyglutaryl-[acp] methyl ester <=> Enoylglutaryl-[acp] methyl ester + H2O (R10117, EC 4.2.1.59). Catalysed by 3-hydroxyacyl-[acyl-carrier-protein] dehydratase: fabZ.
5. Enoylglutaryl-[acp] methyl ester <=> Glutaryl-[acp] methyl ester. Reaction R10118. No gene is listed for this step.
6. Glutaryl-[acp] methyl ester <=> 3-Ketopimeloyl-[acp] methyl ester. Glutaryl-[acp] methyl ester + Malonyl-[acyl-carrier protein] <=> 3-Ketopimeloyl-[acp] methyl ester + CO2 + Acyl-carrier protein (R10119, EC 2.3.1.179, 2.3.1.41). Catalysed by 3-oxoacyl-[acyl-carrier-protein] synthase I: LZI70_03150, fabB; 3-oxoacyl-[acyl-carrier-protein] synthase II: LZI70_03165, fabF.
